iEZ481_Glucose-MOPS (JuBiotech/Supplement_to_Heinzel_et_al._MaxEnt_2024): Threonine and Lysine Metabolism
Organism: an organism or community that the file does not name
13 reactions and 13 genes.

- atp + asp-L => adp + 4pasp in the cytoplasm. lysC, encoded by lysC.
- nadph + 4pasp => 2 h + pi + nadp + aspsa in the cytoplasm. asd, encoded by asd.
- pyr + aspsa => 2 h2o + 23dhdp in the cytoplasm. dapA, encoded by dapA.
- h + nadph + 23dhdp => nadp + thdp in the cytoplasm. dapB, encoded by dapB.
- h2o + succoa + thdp => coa + sl2a6o in the cytoplasm. dapD, encoded by dapD.
- glu-L + sl2a6o <=> akg + sl26da in the cytoplasm. dapC, encoded by dapC.
- h2o + sl26da => suc + 26dap-LL in the cytoplasm. dapE, encoded by dapE.
- 26dap-LL => 26dap-M in the cytoplasm. dapF, encoded by dapF.
- 26dap-M => co2 + lys-L in the cytoplasm. lysA, encoded by lysA.
- h + nadph + nh3 + thdp => nadp + 26dap-M in the cytoplasm. ddh, encoded by ddh.
- h + nadph + aspsa => nadp + hom-L in the cytoplasm. hom, encoded by hom.
- atp + hom-L => adp + phom in the cytoplasm. thrB, encoded by thrB.
- h2o + phom => 3 h + pi + thr-L in the cytoplasm. thrC, encoded by thrC.